Galactose metabolism in Capnocytophaga sputigena
Subsystem of 1019.4 (emmamglass/ProbioticsAndWomensHealth), a genome-scale metabolic model of Capnocytophaga sputigena. It holds 11 reactions and 16 genes.
The model file names no subsystems; reactions are grouped by the subsystem or pathway that their identifiers have in BiGG, VMH, KEGG or MetaCyc, so a group may be only a fragment of its pathway.
The model names genes by KEGG entries, such as cspu:CGC55_10405. These are probably homologs, not this organism's own genes.

reaction | equation | compartment | EC | gene rule | PMID
Lactose galactohydrolase | beta-Lactose + H2O ⇌ beta D-Galactose + ALPHA-D-GLUCOSE | cytosol | 3.2.1.108 | cspu:CGC55_10405 or sur:STAUR_1759 or cspu:CGC55_02660 or cspu:CGC55_08130 or cspu:CGC55_10415 or alus:STSP2_02529 or cspu:CGC55_08775 | -
Sucrose Alpha-Glucohydrolase | Sucrose + H2O ⇌ D-Fructose + ALPHA-D-GLUCOSE | cytosol | 3.2.1.10, 3.2.1.20, 3.2.1.26 | capn:CBG49_06250 or capn:CBG49_06790 | -
Stachyose Fructohydrolase | Stachyose + H2O ⇌ Manninotriose + D-Fructose | cytosol | 3.2.1.26 | capn:CBG49_06790 | -
Raffinose Fructohydrolase | Melitose + H2O ⇌ Melibiose + D-Fructose | cytosol | 3.2.1.26 | capn:CBG49_06790 | -
ATP:D-galactose 1-phosphotransferase | ATP + Galactose ⇌ D-Galactose 1-phosphate + ADP + H+ | cytosol | 2.7.1.6 | cspu:CGC55_13205 | -
UDPglucose:alpha-D-galactose-1-phosphate uridylyltransferase | UDP-glucose + D-Galactose 1-phosphate ⇌ UDP-galactose + Glucose-1-phosphate | cytosol | 2.7.7.12 | cspu:CGC55_13195 | -
4-epimerase | UDP-glucose ⇌ UDP-galactose | cytosol | 5.1.3.2 | cspu:CGC55_07320 or capn:CBG49_03865 or htr:EPV75_08955 or err:DVR09_13040 | -
CTP:D-Tagatose 6-phosphate 1-phosphotransferase | D-Tagatose 6-phosphate + CTP ⇌ D-Tagatose 1,6-biphosphate + H+ + CDP | cytosol | 2.7.1.11 | cspu:CGC55_13325 | -
ITP:D-Tagatose 6-phosphate 1-phosphotransferase | ITP + D-Tagatose 6-phosphate ⇌ H+ + IDP + D-Tagatose 1,6-biphosphate | cytosol | 2.7.1.11 | cspu:CGC55_13325 | -
UTP:D-Tagatose 6-phosphate 1-phosphotransferase | UTP + D-Tagatose 6-phosphate ⇌ UDP + H+ + D-Tagatose 1,6-biphosphate | cytosol | 2.7.1.11 | cspu:CGC55_13325 | -
ATP:D-tagatose-6-phosphate 1-phosphotransferase | ATP + D-Tagatose 6-phosphate ⇌ ADP + H+ + D-Tagatose 1,6-biphosphate | cytosol | 2.7.1.11, 2.7.1.144, 2.7.1.56 | cspu:CGC55_13325 | -